Methionine and cysteine metabolism in Streptococcus mutans TCI 51
Subsystem of AGORA2 Streptococcus mutans TCI 51, a genome-scale metabolic model of Streptococcus mutans TCI 51, version 2.01. It holds 25 reactions and 27 genes.

1. homoserine O-trans-acetylase, EC 2.3.1.31
   Acetyl-CoA + L-homoserine ⇌ O-Acetyl-L-homoserine + CoA  (cytosol)
   Genes: K55_RS0102980
   MetaNetX MNXR3046

2. O-acetylhomoserine (thiol)-lyase, EC 2.5.1.49
   O-Acetyl-L-homoserine + Hydrogen sulfide → Acetate + H+ + L-homocysteine  (cytosol)
   Genes: K55_RS0105300 or WP_002262176.1
   MetaNetX MNXR30666

3. O-Acetyl-L-homoserine acetate-lyase, EC 2.5.1.49
   O-Acetyl-L-homoserine + Reduced thioredoxin + thiosulfate(2-) ⇌ Acetate + H+ + L-homocysteine + Sulfite + Oxidized thioredoxin  (cytosol)
   Genes: K55_RS0105300 or WP_002262176.1
   MetaNetX MNXR93985

4. cysteine synthase (Thiosulfate), EC 2.5.1.47
   O-Acetyl-L-serine + Reduced thioredoxin + thiosulfate(2-) ⇌ Acetate + L-cysteine + H+ + Sulfite + Oxidized thioredoxin  (cytosol)
   Genes: K55_RS0102200
   MetaNetX MNXR82091

5. Cysteine Desulfhydrase, EC 4.4.1.1
   L-cysteine + H2O → Hydrogen sulfide + Ammonium + Pyruvate  (cytosol)
   Genes: K55_RS0106630 or WP_032497620.1
   MetaNetX MNXR82085

6. cysteine synthase, EC 2.5.1.47
   O-Acetyl-L-serine + Hydrogen sulfide → Acetate + L-cysteine + H+  (cytosol)
   Genes: K55_RS0102200
   MetaNetX MNXR30965

7. O-Acetyl-L-homoserine succinate-lyase (adding cysteine), EC 2.5.1.48
   O-Acetyl-L-homoserine + L-cysteine → Acetate + L-cystathionine + H+  (cytosol)
   Genes: K55_RS0107555 or WP_002262596.1
   MetaNetX MNXR79604

8. cystathionine b-lyase, EC 4.4.1.8
   L-cystathionine + H2O → L-homocysteine + Ammonium + Pyruvate  (cytosol)
   Genes: WP_032497620.1 or K55_RS0106630
   MetaNetX MNXR93712

9. Adenosylhomocysteinase, EC 3.3.1.1
   S-Adenosyl-L-homocysteine + H2O ⇌ Adenosine + L-homocysteine  (cytosol)
   Genes: WP_002265790.1 or WP_002268947.1
   MetaNetX MNXR578

10. homocysteine S-methyltransferase, EC 2.1.1.10
   S-Adenosyl-L-methionine + L-homocysteine → S-Adenosyl-L-homocysteine + H+ + L-methionine  (cytosol)
   Genes: K55_RS0104250 or mmuM [WP_002264316.1]
   MetaNetX MNXR2929

11. Methyltransferase, EC 2.1.1.-
   5 Methyltetrahydropteroyltri L glutamate + S-Adenosyl-L-homocysteine + H+ ⇌ S-Adenosyl-L-methionine + Tetrahydropteroyltri L glutamate  (cytosol)
   Genes: K55_RS0106680 or WP_002262021.1 or K55_RS0103915
   MetaNetX MNXR29256

12. S-adenosyl-L-methionine:S-adenosyl-L-methionine 3-amino-3-carboxypropyltransferase
   3 S-Adenosyl-L-methionine ⇌ 3 5-Methylthioadenosine + 4 H+ + Nicotianamine  (cytosol)
   Genes: K55_RS0102200

13. S-adenosylhomocysteine nucleosidase reversible, EC 3.2.2.9
   S-Adenosyl-L-homocysteine + H2O ⇌ Adenine + S-Ribosyl-L-homocysteine  (cytosol)
   Genes: K55_RS0107340 and K55_RS0107340
   MetaNetX MNXR579

14. S-ribosylhomocysteine cleavage enzyme, EC 4.4.1.21
   S-Ribosyl-L-homocysteine → 4,5-dihydroxy-2,3-pentanedione + L-homocysteine  (cytosol)
   Genes: WP_002263047.1 or K55_RS0102105
   MetaNetX MNXR4623

15. Homocysteine Methyltransferase, EC 2.1.1.10
   L-homocysteine + S-Methyl-L-methionine → H+ + 2 L-methionine  (cytosol)
   Genes: mmuM [WP_002264316.1] or K55_RS0104250
   MetaNetX MNXR2930

16. Methionine Adenosyltransferase, EC 2.5.1.6
   ATP + H2O + L-methionine → S-Adenosyl-L-methionine + phosphate + Diphosphate  (cytosol)
   Genes: K55_RS0107070
   Rhea 21083; KEGG R00177; MetaNetX MNXR101407

17. L-methionine-S-oxide reductase, reversible, EC 1.8.4.13, 1.8.4.14
   L-Methionine Sulfoxide + Reduced thioredoxin ⇌ H2O + L-methionine + Oxidized thioredoxin  (cytosol)
   Genes: K55_RS0107295
   MetaNetX MNXR83306

18. 5 methyltetrahydropteroyltriglutamate homocysteine S methyltransferase, EC 2.1.1.14
   5 Methyltetrahydropteroyltri L glutamate + L-homocysteine → L-methionine + Tetrahydropteroyltri L glutamate  (cytosol)
   Genes: K55_RS0103915 or WP_002262021.1 or K55_RS0106680
   MetaNetX MNXR7613

19. 3-sulfolactate bisulfite-lyase
   3-Sulfolactate ⇌ H+ + Pyruvate + Sulfite  (cytosol)
   Genes: K55_RS0107205 or WP_002262786.1

20. O-succinylhomoserine lyase reversible, EC 4.2.99.9
   L-cysteine + O-Succinyl-L-homoserine ⇌ L-cystathionine + H+ + Succinate  (cytosol)
   Genes: WP_002262596.1 or K55_RS0107555
   MetaNetX MNXR15065

21. O-succinylhomoserine lyase (H2S), irreversible, EC 4.2.99.9
   Hydrogen sulfide + O-Succinyl-L-homoserine → H+ + L-homocysteine + Succinate  (cytosol)
   Genes: K55_RS0105300
   MetaNetX MNXR32404

22. homoserine O-succinyltransferase, EC 2.3.1.46
   L-homoserine + Succinyl-CoA → CoA + O-Succinyl-L-homoserine  (cytosol)
   Genes: K55_RS0106585 or WP_002265202.1
   MetaNetX MNXR3051

23. O-succinylhomoserine lyase (elimination)
   H2O + O-Succinyl-L-homoserine → 2-Oxobutanoate + H+ + Ammonium + Succinate  (cytosol)
   Genes: WP_002262596.1 or K55_RS0107555

24. 3-Mercaptolactate:NAD+ Oxidoreductase, EC 1.1.1.27
   3-Mercaptolactate + NAD+ ⇌ H+ + 3-mercaptopyruvate + NADH  (cytosol)
   Genes: K55_RS0105035 or I6L88_RS03870 [WP_002262228.1]
   MetaNetX MNXR69411

25. Serine acetyltransferase (EC 2.3.1.30)
   Acetyl-CoA + L-serine → O-Acetyl-L-serine + CoA  (cytosol)
   Genes: K55_RS0100740
   MetaNetX MNXR4808

Genes: K55_RS0106680, WP_002262021.1, K55_RS0103915, WP_002265790.1, WP_002268947.1, K55_RS0107340, K55_RS0105300, WP_002262176.1, K55_RS0102200, K55_RS0106630, WP_032497620.1, K55_RS0104250, mmuM, K55_RS0102980, K55_RS0106585, WP_002265202.1, K55_RS0105035, I6L88_RS03870, K55_RS0107070, K55_RS0107555, WP_002262596.1, K55_RS0107295, WP_002263047.1, K55_RS0102105, K55_RS0100740, K55_RS0107205, WP_002262786.1